Carnobacterium_maltaromaticum_S41_bc36_testmultiplegenomes (TheMEMOLab/SalmonMicrobialGenomeAtlas_SMGA): Reactions with no subsystem (part 1 of 3)
Organism: Carnobacterium maltaromaticum
268 reactions and 299 genes.

1. NADH hydrogen peroxide oxidoreductase (R_rxn00066), EC 1.11.1.1
   H+ + Hydrogen peroxide + Nicotinamide adenine dinucleotide - reduced -> 2 H2O + Nicotinamide adenine dinucleotide  (cytosol)
   Genes: Carnobacterium_maltaromaticum_S41_bc36__testmultiplegenomes.RAST.CDS.68 or Carnobacterium_maltaromaticum_S41_bc36__testmultiplegenomes.RAST.CDS.3497

2. Adenosine 3 5 bisphosphate 3 phosphohydrolase (R_rxn00137), EC 3.1.3.7
   H2O + Adenosine 3',5'-bisphosphate -> Phosphate + AMP  (cytosol)
   Genes: unknown gene

3. D Mannitol 1 phosphate NAD plus 5 oxidoreductase (R_rxn00546), EC 1.1.1.17
   Nicotinamide adenine dinucleotide + D-Mannitol 1-phosphate <-> H+ + Nicotinamide adenine dinucleotide - reduced + D-Fructose 6-phosphate  (cytosol)
   Genes: Carnobacterium_maltaromaticum_S41_bc36__testmultiplegenomes.RAST.CDS.2071

4. D glucose 6 phosphate aldose ketose isomerase (R_rxn00558), EC 5.3.1.9
   D-Glucose 6-phosphate <-> D-Fructose 6-phosphate  (cytosol)
   Genes: Carnobacterium_maltaromaticum_S41_bc36__testmultiplegenomes.RAST.CDS.1208 or Carnobacterium_maltaromaticum_S41_bc36__testmultiplegenomes.RAST.CDS.1207 or Carnobacterium_maltaromaticum_S41_bc36__testmultiplegenomes.RAST.CDS.1209

5. D mannose 6 phosphate aldose ketose isomerase (R_rxn00559), EC 5.3.1.8
   D-Mannose 6-phosphate <-> D-Fructose 6-phosphate  (cytosol)
   Genes: Carnobacterium_maltaromaticum_S41_bc36__testmultiplegenomes.RAST.CDS.920

6. ATP D fructose 6 phosphotransferase (R_rxn00547), EC 2.7.1.1, 2.7.1.4
   ATP + D-Fructose -> ADP + H+ + D-Fructose 6-phosphate  (cytosol)
   Genes: Carnobacterium_maltaromaticum_S41_bc36__testmultiplegenomes.RAST.CDS.4111 or Carnobacterium_maltaromaticum_S41_bc36__testmultiplegenomes.RAST.CDS.1202

7. 6 phospho beta D glucosyl 1 4 D glucose 6 phosphoglucohydrolase (R_rxn00608), EC 3.2.1.86
   H2O + 6-Phospho-beta-D-glucosyl-(1,4)-D-glucose -> D-Glucose + D-Glucose 6-phosphate  (cytosol)
   Genes: Carnobacterium_maltaromaticum_S41_bc36__testmultiplegenomes.RAST.CDS.3738 or Carnobacterium_maltaromaticum_S41_bc36__testmultiplegenomes.RAST.CDS.3532 or Carnobacterium_maltaromaticum_S41_bc36__testmultiplegenomes.RAST.CDS.3403 or Carnobacterium_maltaromaticum_S41_bc36__testmultiplegenomes.RAST.CDS.1032 or Carnobacterium_maltaromaticum_S41_bc36__testmultiplegenomes.RAST.CDS.155 or Carnobacterium_maltaromaticum_S41_bc36__testmultiplegenomes.RAST.CDS.4028 or Carnobacterium_maltaromaticum_S41_bc36__testmultiplegenomes.RAST.CDS.3534 or Carnobacterium_maltaromaticum_S41_bc36__testmultiplegenomes.RAST.CDS.3737 or Carnobacterium_maltaromaticum_S41_bc36__testmultiplegenomes.RAST.CDS.143 or Carnobacterium_maltaromaticum_S41_bc36__testmultiplegenomes.RAST.CDS.261 or Carnobacterium_maltaromaticum_S41_bc36__testmultiplegenomes.RAST.CDS.260 or Carnobacterium_maltaromaticum_S41_bc36__testmultiplegenomes.RAST.CDS.3273 or Carnobacterium_maltaromaticum_S41_bc36__testmultiplegenomes.RAST.CDS.2563 or Carnobacterium_maltaromaticum_S41_bc36__testmultiplegenomes.RAST.CDS.3378 or Carnobacterium_maltaromaticum_S41_bc36__testmultiplegenomes.RAST.CDS.3739 or Carnobacterium_maltaromaticum_S41_bc36__testmultiplegenomes.RAST.CDS.858 or Carnobacterium_maltaromaticum_S41_bc36__testmultiplegenomes.RAST.CDS.649 or Carnobacterium_maltaromaticum_S41_bc36__testmultiplegenomes.RAST.CDS.732 or Carnobacterium_maltaromaticum_S41_bc36__testmultiplegenomes.RAST.CDS.1087 or Carnobacterium_maltaromaticum_S41_bc36__testmultiplegenomes.RAST.CDS.733 or Carnobacterium_maltaromaticum_S41_bc36__testmultiplegenomes.RAST.CDS.3533 or Carnobacterium_maltaromaticum_S41_bc36__testmultiplegenomes.RAST.CDS.214 or Carnobacterium_maltaromaticum_S41_bc36__testmultiplegenomes.RAST.CDS.2562 or Carnobacterium_maltaromaticum_S41_bc36__testmultiplegenomes.RAST.CDS.2733 or Carnobacterium_maltaromaticum_S41_bc36__testmultiplegenomes.RAST.CDS.3402 or Carnobacterium_maltaromaticum_S41_bc36__testmultiplegenomes.RAST.CDS.1148

8. Arbutin 6 phosphate glucohydrolase (R_rxn08025), EC 3.2.1.86
   H2O + Arbutin 6-phosphate <-> D-Glucose 6-phosphate + Hydroquinone  (cytosol)
   Genes: Carnobacterium_maltaromaticum_S41_bc36__testmultiplegenomes.RAST.CDS.2733 or Carnobacterium_maltaromaticum_S41_bc36__testmultiplegenomes.RAST.CDS.3402 or Carnobacterium_maltaromaticum_S41_bc36__testmultiplegenomes.RAST.CDS.1148 or Carnobacterium_maltaromaticum_S41_bc36__testmultiplegenomes.RAST.CDS.2562 or Carnobacterium_maltaromaticum_S41_bc36__testmultiplegenomes.RAST.CDS.1087 or Carnobacterium_maltaromaticum_S41_bc36__testmultiplegenomes.RAST.CDS.3533 or Carnobacterium_maltaromaticum_S41_bc36__testmultiplegenomes.RAST.CDS.733 or Carnobacterium_maltaromaticum_S41_bc36__testmultiplegenomes.RAST.CDS.214 or Carnobacterium_maltaromaticum_S41_bc36__testmultiplegenomes.RAST.CDS.649 or Carnobacterium_maltaromaticum_S41_bc36__testmultiplegenomes.RAST.CDS.858 or Carnobacterium_maltaromaticum_S41_bc36__testmultiplegenomes.RAST.CDS.732 or Carnobacterium_maltaromaticum_S41_bc36__testmultiplegenomes.RAST.CDS.3378 or Carnobacterium_maltaromaticum_S41_bc36__testmultiplegenomes.RAST.CDS.2563 or Carnobacterium_maltaromaticum_S41_bc36__testmultiplegenomes.RAST.CDS.3739 or Carnobacterium_maltaromaticum_S41_bc36__testmultiplegenomes.RAST.CDS.261 or Carnobacterium_maltaromaticum_S41_bc36__testmultiplegenomes.RAST.CDS.143 or Carnobacterium_maltaromaticum_S41_bc36__testmultiplegenomes.RAST.CDS.260 or Carnobacterium_maltaromaticum_S41_bc36__testmultiplegenomes.RAST.CDS.3273 or Carnobacterium_maltaromaticum_S41_bc36__testmultiplegenomes.RAST.CDS.1032 or Carnobacterium_maltaromaticum_S41_bc36__testmultiplegenomes.RAST.CDS.155 or Carnobacterium_maltaromaticum_S41_bc36__testmultiplegenomes.RAST.CDS.3403 or Carnobacterium_maltaromaticum_S41_bc36__testmultiplegenomes.RAST.CDS.4028 or Carnobacterium_maltaromaticum_S41_bc36__testmultiplegenomes.RAST.CDS.3534 or Carnobacterium_maltaromaticum_S41_bc36__testmultiplegenomes.RAST.CDS.3737 or Carnobacterium_maltaromaticum_S41_bc36__testmultiplegenomes.RAST.CDS.3532 or Carnobacterium_maltaromaticum_S41_bc36__testmultiplegenomes.RAST.CDS.3738

9. Lactose galactohydrolase (R_rxn00816), EC 3.2.1.108, 3.2.1.23
   H2O + Lactose <-> D-Glucose + D-Galactose  (cytosol)
   Genes: Carnobacterium_maltaromaticum_S41_bc36__testmultiplegenomes.RAST.CDS.3477

10. Maltodextrin glucosidase maltotetraose (R_rxn08933)
   H2O + Maltotetraose <-> D-Glucose + Maltotriose  (cytosol)
   Genes: Carnobacterium_maltaromaticum_S41_bc36__testmultiplegenomes.RAST.CDS.2787

11. Maltodextrin glucosidase maltoheptaose (R_rxn08936)
   H2O + Maltoheptaose <-> D-Glucose + Maltohexaose  (cytosol)
   Genes: Carnobacterium_maltaromaticum_S41_bc36__testmultiplegenomes.RAST.CDS.2787

12. 3 Phospho D glyceroyl phosphate phosphohydrolase (R_rxn01103), EC 3.6.1.7
   H2O + 3-Phospho-D-glyceroyl phosphate -> Phosphate + H+ + 3-Phospho-D-glycerate  (cytosol)
   Genes: Carnobacterium_maltaromaticum_S41_bc36__testmultiplegenomes.RAST.CDS.2434

13. Acetyl CoA maltose O acetyltransferase (R_rxn01133), EC 2.3.1.79
   Acetyl-CoA + Maltose -> Coenzyme A + Acetyl-maltose  (cytosol)
   Genes: Carnobacterium_maltaromaticum_S41_bc36__testmultiplegenomes.RAST.CDS.303 or Carnobacterium_maltaromaticum_S41_bc36__testmultiplegenomes.RAST.CDS.1075

14. Dihydrolipoamide NAD plus oxidoreductase (R_rxn01241), EC 1.8.1.4
   Nicotinamide adenine dinucleotide + Dihydrolipoamide <-> H+ + Nicotinamide adenine dinucleotide - reduced + Lipoamide  (cytosol)
   Genes: Carnobacterium_maltaromaticum_S41_bc36__testmultiplegenomes.RAST.CDS.1577

15. Isomaltose 6 alpha D glucanohydrolase (R_rxn01259), EC 3.2.1.10
   H2O + Isomaltose -> 2 D-Glucose  (cytosol)
   Genes: Carnobacterium_maltaromaticum_S41_bc36__testmultiplegenomes.RAST.CDS.2787

16. O Succinylbenzoyl CoA 1 4 dihydroxy 2 naphthoate lyase (R_rxn02898), EC 4.1.3.36
   O-Succinylbenzoyl-CoA -> Coenzyme A + 1,4-Dihydroxy-2-naphthoate  (cytosol)
   Genes: Carnobacterium_maltaromaticum_S41_bc36__testmultiplegenomes.RAST.CDS.3702 or Carnobacterium_maltaromaticum_S41_bc36__testmultiplegenomes.RAST.CDS.3701

17. S 2 Aceto 2 hydroxybutanoate pyruvate lyase carboxylating (R_rxn03194), EC 2.2.1.6
   Hydroxy ethyl Thiamin diphosphate + 2-Oxobutanoate <-> Thiamine diphosphate + (S)-2-Aceto-2-hydroxybutanoate  (cytosol)
   Genes: (Carnobacterium_maltaromaticum_S41_bc36__testmultiplegenomes.RAST.CDS.4161 or Carnobacterium_maltaromaticum_S41_bc36__testmultiplegenomes.RAST.CDS.4162) and Carnobacterium_maltaromaticum_S41_bc36__testmultiplegenomes.RAST.CDS.4160

18. GramNegativeBiomass auto biomass (bio1)
   40.1102 ATP + 35.5403 H2O + 0.00280616 Thiamine diphosphate + 0.00280616 Nicotinamide adenine dinucleotide + 0.00280616 Fe2+ + 0.00280616 Iron (Fe3+) + 0.00280616 Nicotinamide adenine dinucleotide phosphate + 0.00280616 Reduced glutathione + 0.00280616 Coenzyme A + 0.0908319 UTP + 0.00280616 FMN + 0.00280616 Flavin adenine dinucleotide oxidized + 0.00280616 Pyridoxal 5'-phosphate + 0.127801 L-Methionine + 0.00280616 S-Adenosyl-L-methionine + 0.179456 L-Serine + 0.219088 L-Glutamate + 0.219088 L-Glutamine + 0.00280616 Protoheme + 0.135407 GTP + 0.200831 L-Aspartate + 0.427934 L-Alanine + 0.50987 Glycine + 0.00280616 UDP-N-acetyl-D-glucosamine + 0.285438 L-Lysine + 0.200831 L-Asparagine + 0.0841036 CTP + 0.00280616 Riboflavin + 0.246697 L-Arginine + 0.0472019 L-Tryptophan + 0.154519 L-Phenylalanine + 0.120677 L-Tyrosine + 0.0761465 L-Cysteine + 0.00280616 5,6,7,8-Tetrahydrofolate + 0.00280616 10-Formyltetrahydrofolate + 0.211073 L-Threonine + 0.00280616 Biotin + 0.375389 L-Leucine + 0.0210225 DATP + 0.0792636 L-Histidine + 0.352233 L-Valine + 0.00280616 5-Methyltetrahydrofolate + 0.184355 L-Proline + 0.00280616 Adenosylcobalamin + 0.011024 DGTP + 0.0210225 DTTP + 0.241799 L-Isoleucine + 0.011024 DCTP + 0.00280616 Siroheme + 0.0250106 Undecaprenyl diphosphate + 0.00280616 Manganese + 0.00280616 Zinc + 0.00280616 Putrescine + 0.00280616 Spermidine + 0.00280616 Potassium + 0.00280616 ACP + 0.00280616 Calcium + 0.00280616 Copper + 0.00280616 Magnesium + 0.00280616 Sulfate + 0.00280616 Chloride + 0.00280616 Co2+ + 0.00280616 Ubiquinone-8 + 0.00280616 Menaquinone 8 + 0.00280616 2-Demethylmenaquinone 8 + 0.0250106 Core oligosaccharide lipid A + 0.0311453 Phosphatidylglycerol (dioctadecanoyl, n-C18:0) + 0.0311453 Phosphatidylethanolamine (dioctadecanoyl, n-C18:0) + 0.0250106 PGP + 0.0311453 Cardiolipin (tetraoctadecanoyl, n-C18:0) + proteinsynth + dnarep + rnatrans -> 40 ADP + 39.9972 Phosphate + 40 H+ + Biomass: total + 0.484611 Diphosphate + 0.00280616 5,6-Dimethylbenzimidazole + 0.00280616 Cobinamide + 0.00280616 Apoprotein + 0.0250106 PGPm1  (cytosol)

19. Peptidoglycan subunit synthesis (R_rxn10199)
   Undecaprenyl-diphospho-N-acetylmuramoyl-(N-acetylglucosamine)-L-ala-D-glu-meso-2,6-diaminopimeloyl-D-ala-D-ala + PGPm1 <-> Undecaprenyl diphosphate + PGP  (cytosol)
   Genes: Carnobacterium_maltaromaticum_S41_bc36__testmultiplegenomes.RAST.CDS.2488 or Carnobacterium_maltaromaticum_S41_bc36__testmultiplegenomes.RAST.CDS.1285 or Carnobacterium_maltaromaticum_S41_bc36__testmultiplegenomes.RAST.CDS.1286 or Carnobacterium_maltaromaticum_S41_bc36__testmultiplegenomes.RAST.CDS.2489 or Carnobacterium_maltaromaticum_S41_bc36__testmultiplegenomes.RAST.CDS.2490 or Carnobacterium_maltaromaticum_S41_bc36__testmultiplegenomes.RAST.CDS.1803

20. ATP L selenomethione S adenosyltransferase (R_rxn03264), EC 2.5.1.6
   ATP + H2O + Selenomethionine -> Phosphate + H+ + Diphosphate + Se-Adenosylselenomethionine  (cytosol)
   Genes: Carnobacterium_maltaromaticum_S41_bc36__testmultiplegenomes.RAST.CDS.1212

21. dTDP 6 deoxy L mannose NADP plus 4 oxidoreductase (R_rxn03269), EC 1.1.1.133
   Nicotinamide adenine dinucleotide phosphate + gdprmn <-> H+ + Nicotinamide adenine dinucleotide phosphate - reduced + gdpormn  (cytosol)
   Genes: Carnobacterium_maltaromaticum_S41_bc36__testmultiplegenomes.RAST.CDS.3059

22. Undecaprenyl diphospho N acetylmuramoyl N acetylglucosamine (R_rxn03406), EC 6.3.1.2
   ATP + Ammonium + Undecaprenyl-diphospho-N-acetylmuramoyl-(N-acetylglucosamine)-L-alanyl-D-glutamyl-L-lysyl-D-alanyl-D-alanine -> ADP + Phosphate + H+ + Undecaprenyl-diphospho-N-acetylmuramoyl-(N-acetylglucosamine)-L-alanyl-D-glutaminyl-L-lysyl-D-alanyl-D-alanine  (cytosol)
   Genes: Carnobacterium_maltaromaticum_S41_bc36__testmultiplegenomes.RAST.CDS.2334

23. Undecaprenyl diphospho N acetylmuramoyl N acetylglucosamine (R_rxn03409), EC 6.3.1.2
   ATP + Ammonium + Undecaprenyl-diphospho-N-acetylmuramoyl-(N-acetylglucosamine)-L-ala-D-glu-meso-2,6-diaminopimeloyl-D-ala-D-ala -> ADP + Phosphate + H+ + Undecaprenyl-diphospho-N-acetylmuramoyl-(N-acetylglucosamine)-L-alanyl-D-glutaminyl-meso-2,6-diaminopimeloyl-D-alanyl-D-alanine  (cytosol)
   Genes: Carnobacterium_maltaromaticum_S41_bc36__testmultiplegenomes.RAST.CDS.2334

24. R05613 (R_rxn03892), EC 2.5.1.-, 2.5.1.33
   Isopentenyl diphosphate + All trans Pentaprenyl diphosphate -> H+ + Diphosphate + All trans Hexaprenyl diphosphate  (cytosol)
   Genes: Carnobacterium_maltaromaticum_S41_bc36__testmultiplegenomes.RAST.CDS.3986 or Carnobacterium_maltaromaticum_S41_bc36__testmultiplegenomes.RAST.CDS.3987

25. R05612 (R_rxn03891), EC 2.5.1.-, 2.5.1.30
   Isopentenyl diphosphate + All trans Hexaprenyl diphosphate -> H+ + Diphosphate + All-trans-Heptaprenyl diphosphate  (cytosol)
   Genes: Carnobacterium_maltaromaticum_S41_bc36__testmultiplegenomes.RAST.CDS.3986 and Carnobacterium_maltaromaticum_S41_bc36__testmultiplegenomes.RAST.CDS.3987

26. R05611 (R_rxn12008), EC 2.5.1.-
   Isopentenyl diphosphate + All-trans-Heptaprenyl diphosphate -> H+ + Diphosphate + All-trans-Octaprenyl diphosphate  (cytosol)
   Genes: unknown gene

27. ATP 5 dehydro 2 deoxy D gluconate 6 phosphotransferase (R_rxn03932)
   ATP + 2-Deoxy-5-keto-D-gluconic acid -> ADP + H+ + 2-Deoxy-5-keto-D-gluconic acid 6-phosphate  (cytosol)
   Genes: Carnobacterium_maltaromaticum_S41_bc36__testmultiplegenomes.RAST.CDS.2595

28. R06063 (R_rxn04132)
   H2O + 5-Hydroxyisourate -> H+ + CO2 + alltn_R  (cytosol)
   Genes: unknown gene

29. R06064 (R_rxn04133)
   H2O + 5-Hydroxyisourate -> H+ + CO2 + Allantoin  (cytosol)
   Genes: unknown gene

30. Allantoin amidohydrolase (R_rxn01748), EC 3.5.2.5
   H2O + Allantoin <-> Allantoate  (cytosol)
   Genes: Carnobacterium_maltaromaticum_S41_bc36__testmultiplegenomes.RAST.CDS.217 or Carnobacterium_maltaromaticum_S41_bc36__testmultiplegenomes.RAST.CDS.216

31. FACOAL140ISO (R_rxn05247), EC 6.2.1.3
   ATP + Coenzyme A + Fatty acid (Iso-C14:0) -> Diphosphate + AMP + itdcoa  (cytosol)
   Genes: Carnobacterium_maltaromaticum_S41_bc36__testmultiplegenomes.RAST.CDS.193

32. FACOAL150anteiso (R_rxn05248), EC 6.2.1.3
   ATP + Coenzyme A + Fatty acid (Anteiso-C15:0) -> Diphosphate + AMP + aipdcoa  (cytosol)
   Genes: Carnobacterium_maltaromaticum_S41_bc36__testmultiplegenomes.RAST.CDS.193

33. FACOAL150ISO (R_rxn05249), EC 6.2.1.3
   ATP + Coenzyme A + Fatty acid (Iso-C15:0) -> Diphosphate + AMP + ipdcoa  (cytosol)
   Genes: Carnobacterium_maltaromaticum_S41_bc36__testmultiplegenomes.RAST.CDS.193

34. FACOAL160ISO (R_rxn05250), EC 6.2.1.3
   ATP + Coenzyme A + Fatty acid (iso-C16:0) -> Diphosphate + AMP + ihdcoa  (cytosol)
   Genes: Carnobacterium_maltaromaticum_S41_bc36__testmultiplegenomes.RAST.CDS.193

35. FACOAL170anteiso (R_rxn05251), EC 6.2.1.3
   ATP + Coenzyme A + Fatty acid (Anteiso-C17:0) -> Diphosphate + AMP + aihpdcoa  (cytosol)
   Genes: Carnobacterium_maltaromaticum_S41_bc36__testmultiplegenomes.RAST.CDS.193

36. FACOAL170ISO (R_rxn05252), EC 6.2.1.3
   ATP + Coenzyme A + Fatty acid (Iso-C17:0) -> Diphosphate + AMP + ihpdcoa  (cytosol)
   Genes: Carnobacterium_maltaromaticum_S41_bc36__testmultiplegenomes.RAST.CDS.193

37. 4 methyl 3 hydroxy hexanoyl ACP hydro lyase (R_rxn05361), EC 4.2.1.0
   4-methyl-3-hydroxy-hexanoyl-ACP <-> H2O + 4mthex2eACP  (cytosol)
   Genes: Carnobacterium_maltaromaticum_S41_bc36__testmultiplegenomes.RAST.CDS.2313

38. 4 methyl trans hex 2 enoyl ACP NAD plus oxidoreductase A specific (R_rxn05433), EC 1.3.1.0
   H+ + Nicotinamide adenine dinucleotide - reduced + 4mthex2eACP -> Nicotinamide adenine dinucleotide + 4mhexACP  (cytosol)
   Genes: Carnobacterium_maltaromaticum_S41_bc36__testmultiplegenomes.RAST.CDS.2726

39. 10 methyl 3 hydroxy dodecanoyl ACP hydro lyase (R_rxn05373), EC 4.2.1.0
   10m3hddcaACP <-> H2O + 10mtddec2eACP  (cytosol)
   Genes: Carnobacterium_maltaromaticum_S41_bc36__testmultiplegenomes.RAST.CDS.2313

40. 10 methyl trans dodec 2 enoyl ACP NAD plus oxidoreductase A specific (R_rxn05436), EC 1.3.1.0
   H+ + Nicotinamide adenine dinucleotide - reduced + 10mtddec2eACP -> Nicotinamide adenine dinucleotide + 10mddcaACP  (cytosol)
   Genes: Carnobacterium_maltaromaticum_S41_bc36__testmultiplegenomes.RAST.CDS.2726

41. 14 methyl 3 hydroxy hexa decanoyl ACP hydro lyase (R_rxn05381), EC 4.2.1.0
   14m3hpalmACP <-> H2O + 14mtpalm2eACP  (cytosol)
   Genes: Carnobacterium_maltaromaticum_S41_bc36__testmultiplegenomes.RAST.CDS.2313

42. 14 methyl trans hexa dec 2 enoyl ACP NAD plus oxidoreductase A specific (R_rxn05438), EC 1.3.1.0
   H+ + Nicotinamide adenine dinucleotide - reduced + 14mtpalm2eACP -> Nicotinamide adenine dinucleotide + 14mpalmACP  (cytosol)
   Genes: Carnobacterium_maltaromaticum_S41_bc36__testmultiplegenomes.RAST.CDS.2726

43. 5 methyl 3 hydroxy hexanoyl ACP hydro lyase (R_rxn05386), EC 4.2.1.0
   5m3hhexACP <-> H2O + 5mthex2eACP  (cytosol)
   Genes: Carnobacterium_maltaromaticum_S41_bc36__testmultiplegenomes.RAST.CDS.2313

44. 5 methyl trans hex 2 enoyl ACP NAD plus oxidoreductase A specific (R_rxn05439), EC 1.3.1.0
   H+ + Nicotinamide adenine dinucleotide - reduced + 5mthex2eACP -> Nicotinamide adenine dinucleotide + 5mhexACP  (cytosol)
   Genes: Carnobacterium_maltaromaticum_S41_bc36__testmultiplegenomes.RAST.CDS.2726

45. 7 methyl 3 hydroxy octanoyl ACP hydro lyase (R_rxn05390), EC 4.2.1.0
   7m3hocACP <-> H2O + 7mtoct2eACP  (cytosol)
   Genes: Carnobacterium_maltaromaticum_S41_bc36__testmultiplegenomes.RAST.CDS.2313

46. 7 methyl trans oct 2 enoyl ACP NAD plus oxidoreductase A specific (R_rxn05440), EC 1.3.1.0
   H+ + Nicotinamide adenine dinucleotide - reduced + 7mtoct2eACP -> Nicotinamide adenine dinucleotide + 7mocACP  (cytosol)
   Genes: Carnobacterium_maltaromaticum_S41_bc36__testmultiplegenomes.RAST.CDS.2726

47. 11 methyl 3 hydroxy dodecanoyl ACP hydro lyase (R_rxn05398), EC 4.2.1.0
   11m3hddcaACP <-> H2O + 11mtddec2eACP  (cytosol)
   Genes: Carnobacterium_maltaromaticum_S41_bc36__testmultiplegenomes.RAST.CDS.2313

48. 11 methyl trans dodec 2 enoyl ACP NAD plus oxidoreductase A specific (R_rxn05442), EC 1.3.1.0
   H+ + Nicotinamide adenine dinucleotide - reduced + 11mtddec2eACP -> Nicotinamide adenine dinucleotide + 11mddcaACP  (cytosol)
   Genes: Carnobacterium_maltaromaticum_S41_bc36__testmultiplegenomes.RAST.CDS.2726

49. 15 methyl 3 hydroxy hexa decanoyl ACP hydro lyase (R_rxn05406), EC 4.2.1.0
   15m3hpalmACP <-> H2O + 15mtpalm2eACP  (cytosol)
   Genes: Carnobacterium_maltaromaticum_S41_bc36__testmultiplegenomes.RAST.CDS.2313

50. 15 methyl trans hexa dec 2 enoyl ACP NAD plus oxidoreductase A specific (R_rxn05444), EC 1.3.1.0
   H+ + Nicotinamide adenine dinucleotide - reduced + 15mtpalm2eACP -> Nicotinamide adenine dinucleotide + 15mpalmACP  (cytosol)
   Genes: Carnobacterium_maltaromaticum_S41_bc36__testmultiplegenomes.RAST.CDS.2726

51. 6 methyl trans oct 2 enoyl ACP NAD plus oxidoreductase A specific (R_rxn05434), EC 1.3.1.0
   H+ + Nicotinamide adenine dinucleotide - reduced + 6mtoct2eACP -> Nicotinamide adenine dinucleotide + 6mocACP  (cytosol)
   Genes: Carnobacterium_maltaromaticum_S41_bc36__testmultiplegenomes.RAST.CDS.2726

52. 8 methyl trans dec 2 enoyl ACP NAD plus oxidoreductase A specific (R_rxn05435), EC 1.3.1.0
   H+ + Nicotinamide adenine dinucleotide - reduced + 8mtdec2eACP -> Nicotinamide adenine dinucleotide + 8mdcaACP  (cytosol)
   Genes: Carnobacterium_maltaromaticum_S41_bc36__testmultiplegenomes.RAST.CDS.2726

53. 12 methyl trans tetra dec 2 enoyl ACP NAD plus oxidoreductase A specific (R_rxn05437), EC 1.3.1.0
   H+ + Nicotinamide adenine dinucleotide - reduced + 12mtmrs2eACP -> Nicotinamide adenine dinucleotide + 12mmyrsACP  (cytosol)
   Genes: Carnobacterium_maltaromaticum_S41_bc36__testmultiplegenomes.RAST.CDS.2726

54. 9 methyl trans dec 2 enoyl ACP NAD plus oxidoreductase A specific (R_rxn05441), EC 1.3.1.0
   H+ + Nicotinamide adenine dinucleotide - reduced + 9mtdec2eACP -> Nicotinamide adenine dinucleotide + 9mdcaACP  (cytosol)
   Genes: Carnobacterium_maltaromaticum_S41_bc36__testmultiplegenomes.RAST.CDS.2726

55. 13 methyl trans tetra dec 2 enoyl ACP NAD plus oxidoreductase A specific (R_rxn05443), EC 1.3.1.0
   H+ + Nicotinamide adenine dinucleotide - reduced + 13mtmrs2eACP -> Nicotinamide adenine dinucleotide + 13mmyrsACP  (cytosol)
   Genes: Carnobacterium_maltaromaticum_S41_bc36__testmultiplegenomes.RAST.CDS.2726

56. 4 methyl trans pent 2 enoyl ACP NAD plus oxidoreductase A specific (R_rxn05445), EC 1.3.1.0
   H+ + Nicotinamide adenine dinucleotide - reduced + 4mtpent2eACP -> Nicotinamide adenine dinucleotide + 4mpentACP  (cytosol)
   Genes: Carnobacterium_maltaromaticum_S41_bc36__testmultiplegenomes.RAST.CDS.2726

57. 6 methyl trans hept 2 enoyl ACP NAD plus oxidoreductase A specific (R_rxn05446), EC 1.3.1.0
   H+ + Nicotinamide adenine dinucleotide - reduced + 6mthept2eACP -> Nicotinamide adenine dinucleotide + 6mheptACP  (cytosol)
   Genes: Carnobacterium_maltaromaticum_S41_bc36__testmultiplegenomes.RAST.CDS.2726

58. 8 methyl trans non 2 enoyl ACP NAD plus oxidoreductase A specific (R_rxn05447), EC 1.3.1.0
   H+ + Nicotinamide adenine dinucleotide - reduced + 8mtnon2eACP -> Nicotinamide adenine dinucleotide + 8mnonACP  (cytosol)
   Genes: Carnobacterium_maltaromaticum_S41_bc36__testmultiplegenomes.RAST.CDS.2726

59. 10 methyl trans undec 2 enoyl ACP NAD plus oxidoreductase A specific (R_rxn05448), EC 1.3.1.0
   H+ + Nicotinamide adenine dinucleotide - reduced + 10mtundec2eACP -> Nicotinamide adenine dinucleotide + 10mundecACP  (cytosol)
   Genes: Carnobacterium_maltaromaticum_S41_bc36__testmultiplegenomes.RAST.CDS.2726

60. 12 methyl trans tridec 2 enoyl ACP NAD plus oxidoreductase A specific (R_rxn05449), EC 1.3.1.0
   H+ + Nicotinamide adenine dinucleotide - reduced + 12mttritec2eACP -> Nicotinamide adenine dinucleotide + 12mtridecACP  (cytosol)
   Genes: Carnobacterium_maltaromaticum_S41_bc36__testmultiplegenomes.RAST.CDS.2726

61. 14 methyl trans pentadec 2 enoyl ACP NAD plus oxidoreductase A specific (R_rxn05450), EC 1.3.1.0
   H+ + Nicotinamide adenine dinucleotide - reduced + 14mtpentdec2eACP -> Nicotinamide adenine dinucleotide + 14mpentdecACP  (cytosol)
   Genes: Carnobacterium_maltaromaticum_S41_bc36__testmultiplegenomes.RAST.CDS.2726

62. Acyl carrier protein acetyltransferase (R_rxn05457)
   Coenzyme A + Myristoyl-ACP (n-C14:0ACP) <-> Tetradecanoyl-CoA (n-C14:0CoA) + ACP  (cytosol)
   Genes: Carnobacterium_maltaromaticum_S41_bc36__testmultiplegenomes.RAST.CDS.2318 or Carnobacterium_maltaromaticum_S41_bc36__testmultiplegenomes.RAST.CDS.2317

63. stearyl ACP acyl carrier protein transferase (R_rxn05459), EC 2.3.1.3
   H+ + Coenzyme A + Octadecanoyl-ACP (n-C18:0ACP) <-> ACP + Stearoyl-CoA (n-C18:0CoA)  (cytosol)
   Genes: (Carnobacterium_maltaromaticum_S41_bc36__testmultiplegenomes.RAST.CDS.2317 or Carnobacterium_maltaromaticum_S41_bc36__testmultiplegenomes.RAST.CDS.2318) or Carnobacterium_maltaromaticum_S41_bc36__testmultiplegenomes.RAST.CDS.582

64. acyl acyl carrier protein synthetase n C14 1 (R_rxn08015), EC 6.2.1.20
   ATP + ACP + Tetradecenoate (n-C14:1) -> 2 H+ + Diphosphate + AMP + Cis-tetradec-7-enoyl-[acyl-carrier protein] (n-C14:1)  (cytosol)
   Genes: Carnobacterium_maltaromaticum_S41_bc36__testmultiplegenomes.RAST.CDS.2320 or Carnobacterium_maltaromaticum_S41_bc36__testmultiplegenomes.RAST.CDS.1703

65. glycerol 3 phosphate acyltransferase C14 1 (R_rxn08548), EC 2.3.1.15
   2 H+ + Glycerol 3-phosphate + Cis-tetradec-7-enoyl-[acyl-carrier protein] (n-C14:1) -> ACP + 1-tetradec-7-enoyl-sn-glycerol 3-phosphate  (cytosol)
   Genes: Carnobacterium_maltaromaticum_S41_bc36__testmultiplegenomes.RAST.CDS.2320 or Carnobacterium_maltaromaticum_S41_bc36__testmultiplegenomes.RAST.CDS.1703

66. Lysophospholipase L1 2 acylglycerophosphotidate n C14 1 periplasm (R_rxn08798), EC 3.1.1.5
   H2O + 1-tetradec-7-enoyl-sn-glycerol 3-phosphate -> 2 H+ + Glycerol 3-phosphate + Tetradecenoate (n-C14:1)  (cytosol)
   Genes: Carnobacterium_maltaromaticum_S41_bc36__testmultiplegenomes.RAST.CDS.99

67. glycerol 3 phosphate acyltransferase C12 0 (R_rxn08546), EC 2.3.1.15
   Glycerol 3-phosphate + Dodecanoyl-ACP (n-C12:0ACP) -> ACP + 1-dodecanoyl-sn-glycerol 3-phosphate  (cytosol)
   Genes: Carnobacterium_maltaromaticum_S41_bc36__testmultiplegenomes.RAST.CDS.1703 or Carnobacterium_maltaromaticum_S41_bc36__testmultiplegenomes.RAST.CDS.2320

68. Lysophospholipase L1 2 acylglycerophosphotidate n C12 0 periplasm (R_rxn08796), EC 3.1.1.5
   H2O + 1-dodecanoyl-sn-glycerol 3-phosphate <-> H+ + Glycerol 3-phosphate + Dodecanoate (n-C12:0)  (cytosol)
   Genes: Carnobacterium_maltaromaticum_S41_bc36__testmultiplegenomes.RAST.CDS.99

69. laurate acyl carrier protein ligase (R_rxn08020), EC 6.2.1.20
   ATP + ACP + Dodecanoate (n-C12:0) -> H+ + Diphosphate + AMP + Dodecanoyl-ACP (n-C12:0ACP)  (cytosol)
   Genes: Carnobacterium_maltaromaticum_S41_bc36__testmultiplegenomes.RAST.CDS.2320 or Carnobacterium_maltaromaticum_S41_bc36__testmultiplegenomes.RAST.CDS.1703

70. Lysophospholipase L1 2 acylglycerophosphoethanolamine n C12 0 periplasm (R_rxn08803), EC 3.1.1.5
   H2O + 1-Acyl-sn-glycero-3-phosphoethanolamine (n-C12:0) <-> H+ + Sn-Glycero-3-phosphoethanolamine + Dodecanoate (n-C12:0)  (cytosol)
   Genes: Carnobacterium_maltaromaticum_S41_bc36__testmultiplegenomes.RAST.CDS.99

71. Lysophospholipase L1 2 acylglycerophosphoglycerol n C12 0 periplasm (R_rxn08810), EC 3.1.1.5
   H2O + 1-Acyl-sn-glycero-3-phosphoglycerol (n-C12:0) <-> H+ + Dodecanoate (n-C12:0) + Glycerophosphoglycerol  (cytosol)
   Genes: Carnobacterium_maltaromaticum_S41_bc36__testmultiplegenomes.RAST.CDS.99

72. Lysophospholipase L2 2 acylglycerophosphotidate n C12 0 (R_rxn08817), EC 3.1.1.5
   H2O + 2-dodecanoyl-sn-glycerol 3-phosphate <-> 2 H+ + Glycerol 3-phosphate + Dodecanoate (n-C12:0)  (cytosol)
   Genes: Carnobacterium_maltaromaticum_S41_bc36__testmultiplegenomes.RAST.CDS.99

73. Lysophospholipase L2 2 acylglycerophosphoethanolamine n C12 0 (R_rxn08838), EC 3.1.1.5
   H2O + 2-Acyl-sn-glycero-3-phosphoethanolamine (n-C12:0) <-> H+ + Sn-Glycero-3-phosphoethanolamine + Dodecanoate (n-C12:0)  (cytosol)
   Genes: Carnobacterium_maltaromaticum_S41_bc36__testmultiplegenomes.RAST.CDS.99

74. Lysophospholipase L2 2 acylglycerophosphoglycerol n C12 0 (R_rxn08845), EC 3.1.1.5
   H2O + 2-Acyl-sn-glycero-3-phosphoglycerol (n-C12:0) <-> H+ + Dodecanoate (n-C12:0) + Glycerophosphoglycerol  (cytosol)
   Genes: Carnobacterium_maltaromaticum_S41_bc36__testmultiplegenomes.RAST.CDS.99

75. Glycerophosphodiester phosphodiesterase (R_rxn08669), EC 3.1.4.46
   H2O + Glycerophosphoglycerol -> H+ + Glycerol 3-phosphate + Glycerol  (cytosol)
   Genes: Carnobacterium_maltaromaticum_S41_bc36__testmultiplegenomes.RAST.CDS.3524 or Carnobacterium_maltaromaticum_S41_bc36__testmultiplegenomes.RAST.CDS.781 or Carnobacterium_maltaromaticum_S41_bc36__testmultiplegenomes.RAST.CDS.2341 or Carnobacterium_maltaromaticum_S41_bc36__testmultiplegenomes.RAST.CDS.3525 or Carnobacterium_maltaromaticum_S41_bc36__testmultiplegenomes.RAST.CDS.1937 or Carnobacterium_maltaromaticum_S41_bc36__testmultiplegenomes.RAST.CDS.2340

76. glycerol 3 phosphate acyltransferase C16 0 (R_rxn08549), EC 2.3.1.15
   2 H+ + Glycerol 3-phosphate + Palmitoyl-ACP (n-C16:0ACP) -> ACP + 1-hexadecanoyl-sn-glycerol 3-phosphate  (cytosol)
   Genes: Carnobacterium_maltaromaticum_S41_bc36__testmultiplegenomes.RAST.CDS.1703 or Carnobacterium_maltaromaticum_S41_bc36__testmultiplegenomes.RAST.CDS.2320

77. Lysophospholipase L1 2 acylglycerophosphotidate n C16 0 periplasm (R_rxn08799), EC 3.1.1.5
   H2O + 1-hexadecanoyl-sn-glycerol 3-phosphate <-> 2 H+ + Glycerol 3-phosphate + Hexadecanoate (n-C16:0)  (cytosol)
   Genes: Carnobacterium_maltaromaticum_S41_bc36__testmultiplegenomes.RAST.CDS.99

78. glycerol 3 phosphate dehydrogenase menaquinone 8 (R_rxn08557), EC 1.1.99.5
   Glycerol 3-phosphate + Menaquinone 8 -> Dihydroxyacetone phosphate + Menaquinol 8  (cytosol)
   Genes: Carnobacterium_maltaromaticum_S41_bc36__testmultiplegenomes.RAST.CDS.1231

79. nitrite Reductase Menaquinole 8 periplasm (R_rxn13648)
   2 H+ + Nitrite + 3 Menaquinol 8 -> 2 H2O + Ammonium + 3 Menaquinone 8  (cytosol)
   Genes: unknown gene

80. L Lactate dehydrogenase menaquinone (R_rxn08793), EC 1.1.2.3
   L-Lactate + Menaquinone 8 -> Pyruvate + Menaquinol 8  (cytosol)
   Genes: Carnobacterium_maltaromaticum_S41_bc36__testmultiplegenomes.RAST.CDS.734 or Carnobacterium_maltaromaticum_S41_bc36__testmultiplegenomes.RAST.CDS.918 or Carnobacterium_maltaromaticum_S41_bc36__testmultiplegenomes.RAST.CDS.1579 or Carnobacterium_maltaromaticum_S41_bc36__testmultiplegenomes.RAST.CDS.549 or Carnobacterium_maltaromaticum_S41_bc36__testmultiplegenomes.RAST.CDS.1578 or Carnobacterium_maltaromaticum_S41_bc36__testmultiplegenomes.RAST.CDS.735

81. CTP pyruvate 2 O phosphotransferase (R_rxn00411), EC 2.7.1.40
   Pyruvate + CTP -> H+ + Phosphoenolpyruvate + CDP  (cytosol)
   Genes: Carnobacterium_maltaromaticum_S41_bc36__testmultiplegenomes.RAST.CDS.1745 or Carnobacterium_maltaromaticum_S41_bc36__testmultiplegenomes.RAST.CDS.1746

82. UTP pyruvate 2 O phosphotransferase (R_rxn00460), EC 2.7.1.40
   Pyruvate + UTP -> H+ + UDP + Phosphoenolpyruvate  (cytosol)
   Genes: Carnobacterium_maltaromaticum_S41_bc36__testmultiplegenomes.RAST.CDS.1745 or Carnobacterium_maltaromaticum_S41_bc36__testmultiplegenomes.RAST.CDS.1746

83. 3 deoxy D manno octulosonate D arabinose lyase pyruvate forming (R_rxn01151), EC 4.1.2.23
   Pyruvate + D Arabinose -> 3-Deoxy-D-manno-2-octulosonate  (cytosol)
   Genes: unknown gene

84. NADH dehydrogenase menaquinone 8 0 protons (R_rxn08971), EC 1.6.5.3
   H+ + Nicotinamide adenine dinucleotide - reduced + Menaquinone 8 -> Nicotinamide adenine dinucleotide + Menaquinol 8  (cytosol)
   Genes: Carnobacterium_maltaromaticum_S41_bc36__testmultiplegenomes.RAST.CDS.1061 or Carnobacterium_maltaromaticum_S41_bc36__testmultiplegenomes.RAST.CDS.1883 or Carnobacterium_maltaromaticum_S41_bc36__testmultiplegenomes.RAST.CDS.885 or Carnobacterium_maltaromaticum_S41_bc36__testmultiplegenomes.RAST.CDS.2674 or Carnobacterium_maltaromaticum_S41_bc36__testmultiplegenomes.RAST.CDS.1884 or Carnobacterium_maltaromaticum_S41_bc36__testmultiplegenomes.RAST.CDS.1062

85. Glycerophosphodiester phosphodiesterase Glycerophosphoserine (R_rxn08668), EC 3.1.4.46
   H2O + Glycerophosphoserine <-> H+ + L-Serine + Glycerol 3-phosphate  (cytosol)
   Genes: Carnobacterium_maltaromaticum_S41_bc36__testmultiplegenomes.RAST.CDS.3524 or Carnobacterium_maltaromaticum_S41_bc36__testmultiplegenomes.RAST.CDS.781 or Carnobacterium_maltaromaticum_S41_bc36__testmultiplegenomes.RAST.CDS.1937 or Carnobacterium_maltaromaticum_S41_bc36__testmultiplegenomes.RAST.CDS.2340 or Carnobacterium_maltaromaticum_S41_bc36__testmultiplegenomes.RAST.CDS.3525 or Carnobacterium_maltaromaticum_S41_bc36__testmultiplegenomes.RAST.CDS.2341

86. Lysophospholipase L1 2 acylglycerophosphotidate n C14 0 periplasm (R_rxn08797), EC 3.1.1.5
   H2O + 1-tetradecanoyl-sn-glycerol 3-phosphate <-> H+ + Glycerol 3-phosphate + Tetradecanoate (n-C14:0)  (cytosol)
   Genes: Carnobacterium_maltaromaticum_S41_bc36__testmultiplegenomes.RAST.CDS.99

87. Lysophospholipase L1 2 acylglycerophosphotidate n C16 1 periplasm (R_rxn08800), EC 3.1.1.5
   H2O + 1-hexadec-9-enoyl-sn-glycerol 3-phosphate <-> 2 H+ + Glycerol 3-phosphate + Hexadecenoate (n-C16:1)  (cytosol)
   Genes: Carnobacterium_maltaromaticum_S41_bc36__testmultiplegenomes.RAST.CDS.99

88. Lysophospholipase L1 2 acylglycerophosphotidate n C18 0 periplasm (R_rxn08801), EC 3.1.1.5
   H2O + 1-octadecanoyl-sn-glycerol 3-phosphate <-> H+ + Glycerol 3-phosphate + Octadecanoate (n-C18:0)  (cytosol)
   Genes: Carnobacterium_maltaromaticum_S41_bc36__testmultiplegenomes.RAST.CDS.99

89. Lysophospholipase L1 2 acylglycerophosphotidate n C18 1 periplasm (R_rxn08802), EC 3.1.1.5
   H2O + 1-octadec-11-enoyl-sn-glycerol 3-phosphate <-> 2 H+ + Glycerol 3-phosphate + Octadecenoate (n-C18:1)  (cytosol)
   Genes: Carnobacterium_maltaromaticum_S41_bc36__testmultiplegenomes.RAST.CDS.99

90. Lysophospholipase L2 2 acylglycerophosphotidate n C14 0 (R_rxn08818), EC 3.1.1.5
   H2O + 2-tetradecanoyl-sn-glycerol 3-phosphate <-> 2 H+ + Glycerol 3-phosphate + Tetradecanoate (n-C14:0)  (cytosol)
   Genes: Carnobacterium_maltaromaticum_S41_bc36__testmultiplegenomes.RAST.CDS.99

91. Lysophospholipase L2 2 acylglycerophosphotidate n C16 0 (R_rxn08820), EC 3.1.1.5
   H2O + 2-hexadecanoyl-sn-glycerol 3-phosphate <-> 2 H+ + Glycerol 3-phosphate + Hexadecanoate (n-C16:0)  (cytosol)
   Genes: Carnobacterium_maltaromaticum_S41_bc36__testmultiplegenomes.RAST.CDS.99

92. Lysophospholipase L2 2 acylglycerophosphotidate n C16 1 (R_rxn08821), EC 3.1.1.5
   H2O + 2-hexadec-9-enoyl-sn-glycerol 3-phosphate <-> 2 H+ + Glycerol 3-phosphate + Hexadecenoate (n-C16:1)  (cytosol)
   Genes: Carnobacterium_maltaromaticum_S41_bc36__testmultiplegenomes.RAST.CDS.99